Sterol Biosynthesis in an organism or community that the file does not name
Subsystem of SRR9206360.asm1 (Gibbons-Lab/2021_microbiome_course_data), a genome-scale metabolic model of an organism or community that the file does not name. It holds 4 reactions and 1 gene.
The model file names no subsystems; reactions are grouped by the subsystem or pathway that their identifiers have in BiGG, VMH, KEGG or MetaCyc, so a group may be only a fragment of its pathway.

reaction | equation | compartment | EC | gene rule | PMID
Hydroxymethylglutaryl CoA reductase | CoA + R Mevalonate + 2 NADP+ ⇌ 2 H+ + Hydroxymethylglutaryl CoA + 2 NADPH | cytosol | 1.1.1.34 | - | -
Mevalonate kinase  atp | ATP + R Mevalonate → R 5 Phosphomevalonate + ADP + H+ | cytosol | 2.7.1.36 | k141_23_24 | -
Phosphomevalonate kinase | R 5 Phosphomevalonate + ATP → R 5 Diphosphomevalonate + ADP | cytosol | 2.7.4.2 | - | -
Diphosphomevalonate decarboxylase | R 5 Diphosphomevalonate + ATP → ADP + CO2 + Isopentenyl diphosphate + Phosphate | cytosol | 4.1.1.33 | - | -